KBase model GCF_000521505.1: Ascorbate and aldarate metabolism
Organism: Advenella mimigardefordensis DPN7
6 reactions and 5 genes.
The model file names no subsystems; reactions are grouped by the subsystem or pathway that their identifiers have in BiGG, VMH, KEGG or MetaCyc, so a group may be only a fragment of its pathway.

- D-Mucic acid -> H2O + 5-Dehydro-4-deoxy-D-glucarate in the cytosol. galactarate hydro-lyase (5-dehydro-4-deoxy-D-glucarate-forming) (EC 4.2.1.42), encoded by MIM_RS14845.
- H+ + 5-Dehydro-4-deoxy-D-glucarate -> H2O + CO2 + 2,5-Dioxopentanoate in the cytosol. 5-Dehydro-4-deoxy-D-glucarate hydro-lyase (decarboxylating) (EC 4.2.1.41), encoded by MIM_RS14850 and MIM_RS10535.
- 5-Dehydro-4-deoxy-D-glucarate <-> Pyruvate + Tartronate semialdehyde in the cytosol. 5-Dehydro-4-deoxy-D-glucarate tartronate-semialdehyde-lyase (EC 4.1.2.20), encoded by MIM_RS14370.
- Pyruvate + Tartronate semialdehyde <-> 2-Dehydro-3-deoxy-D-glucarate in the cytosol. rxn02346 (EC 4.1.2.20), encoded by MIM_RS14370.
- D-Glucarate -> H2O + 2-Dehydro-3-deoxy-D-glucarate in the cytosol. D-glucarate hydro-lyase (EC 4.2.1.40), encoded by MIM_RS16725.
- D-Glucarate -> H2O + 5-Dehydro-4-deoxy-D-glucarate in the cytosol. D-Glucarate hydro-lyase (EC 4.2.1.40), encoded by MIM_RS16725.

Genes: MIM_RS14845, MIM_RS14850, MIM_RS10535, MIM_RS16725, MIM_RS14370